Bacterial secretion system - Flavobacterium sp. SLB02
KEGG pathway flz03070
Organism: Flavobacterium sp. SLB02 (Prokaryotes > Bacteria > Bacteroidota > Flavobacterium)
Genes are placed on KEGG's reference pathway by orthology. The organism may not use every step.
Only part of this genome's gene assignments is listed here.
Class: Environmental Information Processing > Membrane transport

Gram-negative bacteria secrete a wide range of proteins whose functions include biogenesis of organelles, such as pilli and flagella, nutrient acquisition, virulence, and efflux of drugs and other toxins. Six distinct secretion systems have been shown to mediate protein export through the inner and outer membranes of Gram-negative bacteria. These pathways are highly conserved throughout the Gram-negative bacterial species. In Gram-positive bacteria, secreted proteins are commonly translocated across the single membrane by the Sec pathway or the two-arginine (Tat) pathway.

Genes
secA (GIY83_00315): preprotein translocase subunit SecA [K03070; EC 7.4.2.8]
secE (GIY83_14965): preprotein translocase subunit SecE [K03073]
secG (GIY83_15645): preprotein translocase subunit SecG [K03075]
secY (GIY83_22955): preprotein translocase subunit SecY [K03076]
ftsY (GIY83_00445): fused signal recognition particle receptor [K03110]
tatC (GIY83_23370): sec-independent protein translocase protein TatC [K03118]
yajC (GIY83_13985): preprotein translocase subunit YajC [K03210]
yidC (GIY83_13020): YidC/Oxa1 family membrane protein insertase [K03217]
